A KEGG organism pathway
Organism: Candidatus Midichloria mitochondrii (Prokaryotes > Bacteria > Alphaproteobacteria > Midichloria) (part 2 of 3)
Derived from the reference map by orthology, which does not show that the pathway is active here.

Reaction sequence 15 (genes listed for only part of it)
Step 7: 3-Ketopimeloyl-[acp] methyl ester <=> 3-Hydroxypimeloyl-[acp] methyl ester. 3-Ketopimeloyl-[acp] methyl ester + NADPH + H+ <=> 3-Hydroxypimeloyl-[acp] methyl ester + NADP+ (R10120, EC 1.1.1.100). Catalysed by 3-oxoacyl-[acyl-carrier protein] reductase: midi_01201.
Step 8: 3-Hydroxypimeloyl-[acp] methyl ester <=> Enoylpimeloyl-[acp] methyl ester. 3-Hydroxypimeloyl-[acp] methyl ester <=> Enoylpimeloyl-[acp] methyl ester + H2O (R10121, EC 4.2.1.59). Catalysed by 3-hydroxyacyl-[acyl-carrier-protein] dehydratase: fabA.
Step 9: Enoylpimeloyl-[acp] methyl ester <=> Pimeloyl-[acyl-carrier protein] methyl ester. Enoylpimeloyl-[acp] methyl ester + NADPH + H+ <=> Pimeloyl-[acyl-carrier protein] methyl ester + NADP+ (R10122, EC 1.3.1.10). Catalysed by enoyl-[acyl-carrier protein] reductase I: fabI.
Step 10: Pimeloyl-[acyl-carrier protein] methyl ester <=> Pimeloyl-[acyl-carrier protein]. Reaction R09725. No gene is listed for this step.

Reaction sequence 16 (genes listed for only part of it)
Step 1: CO2 + D-Ribulose 1,5-bisphosphate <=> 3-Phospho-D-glycerate. Reaction R00024. No gene is listed for this step.
Step 2: 3-Phospho-D-glycerate <=> 3-Phospho-D-glyceroyl phosphate. ATP + 3-Phospho-D-glycerate <=> ADP + 3-Phospho-D-glyceroyl phosphate (R01512, EC 2.7.2.3). Catalysed by phosphoglycerate kinase: pgk (midi_01098).
Step 3: 3-Phospho-D-glyceroyl phosphate <=> D-Glyceraldehyde 3-phosphate. D-Glyceraldehyde 3-phosphate + Orthophosphate + NAD+ <=> 3-Phospho-D-glyceroyl phosphate + NADH + H+ (R01061, EC 1.2.1.12). Catalysed by glyceraldehyde 3-phosphate dehydrogenase (phosphorylating): gapA (midi_01097).
Step 4: D-Glyceraldehyde 3-phosphate <=> Glycerone phosphate (R01015, EC 5.3.1.1). Catalysed by triosephosphate isomerase (TIM): tpiA (midi_00286).
Step 5: D-Glyceraldehyde 3-phosphate + Glycerone phosphate <=> D-Fructose 1,6-bisphosphate. D-Fructose 1,6-bisphosphate <=> Glycerone phosphate + D-Glyceraldehyde 3-phosphate (R01068, EC 4.1.2.13). Catalysed by fructose-bisphosphate aldolase, class I: fbaB (midi_01039).
Step 6: D-Fructose 1,6-bisphosphate <=> D-Fructose 6-phosphate. D-Fructose 1,6-bisphosphate + H2O <=> D-Fructose 6-phosphate + Orthophosphate (R00762, EC 3.1.3.11). Catalysed by fructose-1,6-bisphosphatase II / sedoheptulose-1,7-bisphosphatase: glpX (midi_00319).
Step 7: D-Fructose 6-phosphate + D-Glyceraldehyde 3-phosphate <=> D-Erythrose 4-phosphate + D-Xylulose 5-phosphate. Reaction R01067. No gene is listed for this step.
Step 8: D-Erythrose 4-phosphate + Glycerone phosphate <=> Sedoheptulose 1,7-bisphosphate. Sedoheptulose 1,7-bisphosphate <=> Glycerone phosphate + D-Erythrose 4-phosphate (R01829, EC 4.1.2.13). Catalysed by fructose-bisphosphate aldolase, class I: fbaB.
Step 9: From the product of step 7: D-Erythrose 4-phosphate + D-Fructose 6-phosphate <=> Sedoheptulose 7-phosphate + D-Glyceraldehyde 3-phosphate. Sedoheptulose 7-phosphate + D-Glyceraldehyde 3-phosphate <=> D-Erythrose 4-phosphate + D-Fructose 6-phosphate (R08575, EC 2.2.1.2). Catalysed by transaldolase: fsa (midi_00005).
Step 10: From the product of step 8: Sedoheptulose 1,7-bisphosphate <=> Sedoheptulose 7-phosphate. Sedoheptulose 1,7-bisphosphate + H2O <=> Sedoheptulose 7-phosphate + Orthophosphate (R01845, EC 3.1.3.11, 3.1.3.37). Catalysed by fructose-1,6-bisphosphatase II / sedoheptulose-1,7-bisphosphatase: glpX.
Step 11: Sedoheptulose 7-phosphate + D-Glyceraldehyde 3-phosphate <=> D-Ribose 5-phosphate + D-Xylulose 5-phosphate. Reaction R01641. No gene is listed for this step.
Step 12: D-Ribose 5-phosphate <=> D-Ribulose 5-phosphate (R01056, EC 5.3.1.6). Catalysed by ribose 5-phosphate isomerase B: midi_01254.
Step 13: From the product of step 11: D-Xylulose 5-phosphate <=> D-Ribulose 5-phosphate. Reaction R01529. No gene is listed for this step.
Step 14: D-Ribulose 5-phosphate <=> D-Ribulose 1,5-bisphosphate. Reaction R01523. No gene is listed for this step.

Reaction sequence 17 (genes listed for only part of it)
Step 1: L-Aspartate <=> 4-Phospho-L-aspartate. ATP + L-Aspartate <=> ADP + 4-Phospho-L-aspartate (R00480, EC 2.7.2.4). Catalysed by aspartate kinase: midi_00489, lysC (midi_00940).
Step 2: 4-Phospho-L-aspartate <=> L-Aspartate 4-semialdehyde. L-Aspartate 4-semialdehyde + Orthophosphate + NADP+ <=> 4-Phospho-L-aspartate + NADPH + H+ (R02291, EC 1.2.1.11). Catalysed by aspartate-semialdehyde dehydrogenase: midi_00488.
Step 3: L-Aspartate 4-semialdehyde <=> (2S,4S)-4-Hydroxy-2,3,4,5-tetrahydrodipicolinate. L-Aspartate 4-semialdehyde + Pyruvate <=> (2S,4S)-4-Hydroxy-2,3,4,5-tetrahydrodipicolinate + H2O (R10147, EC 4.3.3.7). Catalysed by 4-hydroxy-tetrahydrodipicolinate synthase: dapA (midi_00300).
Step 4: (2S,4S)-4-Hydroxy-2,3,4,5-tetrahydrodipicolinate <=> 2,3,4,5-Tetrahydrodipicolinate. 2,3,4,5-Tetrahydrodipicolinate + NAD+ + H2O <=> (2S,4S)-4-Hydroxy-2,3,4,5-tetrahydrodipicolinate + NADH + H+ (R04198, EC 1.17.1.8). Catalysed by 4-hydroxy-tetrahydrodipicolinate reductase: dapB (midi_00301). Alternatively: 2,3,4,5-Tetrahydrodipicolinate + NADP+ + H2O <=> (2S,4S)-4-Hydroxy-2,3,4,5-tetrahydrodipicolinate + NADPH + H+ (R04199, EC 1.17.1.8). Catalysed by 4-hydroxy-tetrahydrodipicolinate reductase: dapB.
Step 5: 2,3,4,5-Tetrahydrodipicolinate <=> N-Succinyl-2-L-amino-6-oxoheptanedioate. Succinyl-CoA + 2,3,4,5-Tetrahydrodipicolinate + H2O <=> CoA + N-Succinyl-2-L-amino-6-oxoheptanedioate (R04365, EC 2.3.1.117). Catalysed by 2,3,4,5-tetrahydropyridine-2,6-dicarboxylate N-succinyltransferase: dapD (midi_00297).
Step 6: N-Succinyl-2-L-amino-6-oxoheptanedioate <=> N-Succinyl-LL-2,6-diaminoheptanedioate. Reaction R04475. No gene is listed for this step.
Step 7: N-Succinyl-LL-2,6-diaminoheptanedioate <=> LL-2,6-Diaminoheptanedioate. N-Succinyl-LL-2,6-diaminoheptanedioate + H2O <=> Succinate + LL-2,6-Diaminoheptanedioate (R02734, EC 3.5.1.18). Catalysed by succinyl-diaminopimelate desuccinylase: dapE (midi_00962).
Step 8: LL-2,6-Diaminoheptanedioate <=> meso-2,6-Diaminoheptanedioate. Reaction R02735. No gene is listed for this step.
Step 9: meso-2,6-Diaminoheptanedioate <=> L-Lysine. meso-2,6-Diaminoheptanedioate <=> L-Lysine + CO2 (R00451, EC 4.1.1.20). Catalysed by diaminopimelate decarboxylase: midi_00492.

Reaction sequence 18 (genes listed for only part of it)
Step 1: L-Glutamate <=> L-Glutamyl-tRNA(Glu). tRNA(Glu) + L-Glutamate + ATP <=> L-Glutamyl-tRNA(Glu) + Diphosphate + AMP (R05578, EC 6.1.1.17). Catalysed by glutamyl-tRNA synthetase: gltX (midi_00718), glnS (midi_00961).
Step 2: L-Glutamyl-tRNA(Glu) <=> (S)-4-Amino-5-oxopentanoate. Reaction R04109. No gene is listed for this step.
Step 3: (S)-4-Amino-5-oxopentanoate <=> 5-Aminolevulinate. Reaction R02272. No gene is listed for this step.
Step 4: 5-Aminolevulinate <=> Porphobilinogen. 2 5-Aminolevulinate <=> Porphobilinogen + 2 H2O (R00036, EC 4.2.1.24). Catalysed by porphobilinogen synthase: midi_00106.
Step 5: Porphobilinogen <=> Hydroxymethylbilane. 4 Porphobilinogen + H2O <=> Hydroxymethylbilane + 4 Ammonia (R00084, EC 2.5.1.61). Catalysed by hydroxymethylbilane synthase: midi_00609.
Step 6: Hydroxymethylbilane <=> Uroporphyrinogen III. Hydroxymethylbilane <=> Uroporphyrinogen III + H2O (R03165, EC 4.2.1.75). Catalysed by uroporphyrinogen-III synthase: hemD (midi_01093).
Step 7: Uroporphyrinogen III <=> Coproporphyrinogen III. Uroporphyrinogen III <=> Coproporphyrinogen III + 4 CO2 (R03197, EC 4.1.1.37). Catalysed by uroporphyrinogen decarboxylase: hemE (midi_00247).
Step 8: Coproporphyrinogen III <=> Protoporphyrinogen IX. Coproporphyrinogen III + Oxygen <=> Protoporphyrinogen IX + 2 CO2 + 2 H2O (R03220, EC 1.3.3.3). Catalysed by coproporphyrinogen III oxidase: hemF (midi_00205).
Step 9: Protoporphyrinogen IX <=> Protoporphyrin. Protoporphyrinogen IX + 3 Acceptor <=> Protoporphyrin + 3 Reduced acceptor (R12605, EC 1.3.99.-). Catalysed by protoporphyrinogen IX oxidase: midi_00326.
Step 10: Protoporphyrin <=> Heme. Protoporphyrin + Fe2+ <=> Heme + 2 H+ (R00310, EC 4.98.1.1). Catalysed by protoporphyrin/coproporphyrin ferrochelatase: hemH (midi_00814).

Reaction sequence 19 (genes listed for only part of it)
Step 1: UDP-N-acetyl-alpha-D-glucosamine <=> UDP-3-O-(3-hydroxytetradecanoyl)-N-acetylglucosamine. (3R)-3-Hydroxytetradecanoyl-[acyl-carrier protein] + UDP-N-acetyl-alpha-D-glucosamine <=> Acyl-carrier protein + UDP-3-O-(3-hydroxytetradecanoyl)-N-acetylglucosamine (R04567, EC 2.3.1.129). Catalysed by UDP-N-acetylglucosamine acyltransferase: midi_00974.
Step 2: UDP-3-O-(3-hydroxytetradecanoyl)-N-acetylglucosamine <=> UDP-3-O-(3-hydroxytetradecanoyl)-D-glucosamine. UDP-3-O-(3-hydroxytetradecanoyl)-N-acetylglucosamine + H2O <=> UDP-3-O-(3-hydroxytetradecanoyl)-D-glucosamine + Acetate (R04587, EC 3.5.1.108). Catalysed by UDP-3-O-[3-hydroxymyristoyl] N-acetylglucosamine deacetylase: lpxC (midi_00174).
Step 3: UDP-3-O-(3-hydroxytetradecanoyl)-D-glucosamine <=> UDP-2,3-bis(3-hydroxytetradecanoyl)glucosamine. Reaction R04550. No gene is listed for this step.
Step 4: UDP-2,3-bis(3-hydroxytetradecanoyl)glucosamine <=> Lipid X. UDP-2,3-bis(3-hydroxytetradecanoyl)glucosamine + H2O <=> UMP + Lipid X (R04549, EC 3.6.1.54). Catalysed by UDP-2,3-diacylglucosamine hydrolase: midi_00973.
Step 5: UDP-2,3-bis(3-hydroxytetradecanoyl)glucosamine + Lipid X <=> Lipid A disaccharide. UDP-2,3-bis(3-hydroxytetradecanoyl)glucosamine + Lipid X <=> UDP + Lipid A disaccharide (R04606, EC 2.4.1.182). Catalysed by lipid-A-disaccharide synthase: lpxB (midi_00675).
Step 6: Lipid A disaccharide <=> 2,3,2'3'-Tetrakis(3-hydroxytetradecanoyl)-D-glucosaminyl-1,6-beta-D-glucosamine 1,4'-bisphosphate. ATP + Lipid A disaccharide <=> ADP + 2,3,2'3'-Tetrakis(3-hydroxytetradecanoyl)-D-glucosaminyl-1,6-beta-D-glucosamine 1,4'-bisphosphate (R04657, EC 2.7.1.130). Catalysed by tetraacyldisaccharide 4'-kinase: lpxK (midi_00486).
Step 7: 2,3,2'3'-Tetrakis(3-hydroxytetradecanoyl)-D-glucosaminyl-1,6-beta-D-glucosamine 1,4'-bisphosphate <=> 3-Deoxy-D-manno-octulosonyl-lipid IV(A). 2,3,2'3'-Tetrakis(3-hydroxytetradecanoyl)-D-glucosaminyl-1,6-beta-D-glucosamine 1,4'-bisphosphate + CMP-3-deoxy-D-manno-octulosonate <=> 3-Deoxy-D-manno-octulosonyl-lipid IV(A) + CMP (R04658, EC 2.4.99.12). Catalysed by 3-deoxy-D-manno-octulosonic-acid transferase: kdtA (midi_00881).
Step 8: 3-Deoxy-D-manno-octulosonyl-lipid IV(A) <=> KDO2-lipid IVA. 3-Deoxy-D-manno-octulosonyl-lipid IV(A) + CMP-3-deoxy-D-manno-octulosonate <=> KDO2-lipid IVA + CMP (R05074, EC 2.4.99.13). Catalysed by 3-deoxy-D-manno-octulosonic-acid transferase: kdtA.
Step 9: KDO2-lipid IVA <=> Lauroyl-KDO2-lipid IV(A). Reaction R05146. No gene is listed for this step.
Step 10: Lauroyl-KDO2-lipid IV(A) <=> KDO2-lipid A. Reaction R05075. No gene is listed for this step.

Reaction sequence 20 (genes listed for only part of it)
Step 1: Oxaloacetate <=> Phosphoenolpyruvate. Reaction R00431 or R00726 or R00341. No gene is listed for this step.
Step 2: Phosphoenolpyruvate <=> 2-Phospho-D-glycerate. 2-Phospho-D-glycerate <=> Phosphoenolpyruvate + H2O (R00658, EC 4.2.1.11). Catalysed by enolase 1/2/3: eno (midi_00099).
Step 3: 2-Phospho-D-glycerate <=> 3-Phospho-D-glycerate (R01518, EC 5.4.2.12). Catalysed by 2,3-bisphosphoglycerate-independent phosphoglycerate mutase: murD (midi_00432).
Step 4: 3-Phospho-D-glycerate <=> 3-Phospho-D-glyceroyl phosphate. Reaction R01512 (pgk), as in step 2 of reaction sequence 16.
Step 5: 3-Phospho-D-glyceroyl phosphate <=> D-Glyceraldehyde 3-phosphate. Reaction R01061 (gapA), as in step 3 of reaction sequence 16.
Step 6: D-Glyceraldehyde 3-phosphate <=> Glycerone phosphate. Reaction R01015 (tpiA), as in step 4 of reaction sequence 16.
Step 7: Glycerone phosphate + D-Glyceraldehyde 3-phosphate <=> D-Fructose 1,6-bisphosphate. Reaction R01068 (fbaB), as in step 5 of reaction sequence 16.
Step 8: D-Fructose 1,6-bisphosphate <=> D-Fructose 6-phosphate. Reaction R00762 (glpX), as in step 6 of reaction sequence 16.

Reaction sequence 21 (genes listed for only part of it)
Step 1: Chorismate <=> 4-Hydroxybenzoate. Reaction R01302. No gene is listed for this step.
Step 2: 4-Hydroxybenzoate + all-trans-Polyprenyl diphosphate <=> 4-Hydroxy-3-polyprenylbenzoate. all-trans-Polyprenyl diphosphate + 4-Hydroxybenzoate <=> 4-Hydroxy-3-polyprenylbenzoate + Diphosphate (R05000, EC 2.5.1.39). Catalysed by 4-hydroxybenzoate polyprenyltransferase: ubiA (midi_00117).
Step 3: 4-Hydroxy-3-polyprenylbenzoate <=> 2-Polyprenylphenol. Reaction R04985. No gene is listed for this step.
Step 4: 2-Polyprenylphenol <=> 2-Polyprenyl-6-hydroxyphenol. Reaction R08768. No gene is listed for this step.
Step 5: 2-Polyprenyl-6-hydroxyphenol <=> 2-Polyprenyl-6-methoxyphenol. 2-Polyprenyl-6-hydroxyphenol + S-Adenosyl-L-methionine <=> 2-Polyprenyl-6-methoxyphenol + S-Adenosyl-L-homocysteine (R08769, EC 2.1.1.222). Catalysed by 2-polyprenyl-6-hydroxyphenyl methylase / 3-demethylubiquinone-9 3-methyltransferase: ubiG (midi_00199).
Step 6: 2-Polyprenyl-6-methoxyphenol <=> 2-Methoxy-6-all-trans-polyprenyl-1,4-benzoquinol. 2-Polyprenyl-6-methoxyphenol + Oxygen <=> 2-Methoxy-6-all-trans-polyprenyl-1,4-benzoquinol + H2O (R12658, EC 1.14.13.-). Catalysed by 2-octaprenyl-6-methoxyphenol hydroxylase: ubiH (midi_00215).
Step 7: 2-Methoxy-6-all-trans-polyprenyl-1,4-benzoquinol <=> 5-Methoxy-2-methyl-3-(all-trans-polyprenyl)benzene-1,4-diol. S-Adenosyl-L-methionine + 2-Methoxy-6-all-trans-polyprenyl-1,4-benzoquinol <=> S-Adenosyl-L-homocysteine + 5-Methoxy-2-methyl-3-(all-trans-polyprenyl)benzene-1,4-diol (R09737, EC 2.1.1.201). Catalysed by demethylmenaquinone methyltransferase / 2-methoxy-6-polyprenyl-1,4-benzoquinol methylase: ubiE (midi_00883).
Step 8: 5-Methoxy-2-methyl-3-(all-trans-polyprenyl)benzene-1,4-diol <=> 3-Demethylubiquinol. 5-Methoxy-2-methyl-3-(all-trans-polyprenyl)benzene-1,4-diol + Reduced acceptor + Oxygen <=> 3-Demethylubiquinol + Acceptor + H2O (R12067, EC 1.14.99.60). Catalysed by 3-demethoxyubiquinol 3-hydroxylase: cAT5 (midi_00682).
Step 9: 3-Demethylubiquinol <=> Ubiquinol. S-Adenosyl-L-methionine + 3-Demethylubiquinol <=> S-Adenosyl-L-homocysteine + Ubiquinol (R12657, EC 2.1.1.64). Catalysed by 2-polyprenyl-6-hydroxyphenyl methylase / 3-demethylubiquinone-9 3-methyltransferase: ubiG.

Reaction sequence 22 (genes listed for only part of it)
Step 1: D-Glyceraldehyde 3-phosphate + Pyruvate <=> 1-Deoxy-D-xylulose 5-phosphate. Pyruvate + D-Glyceraldehyde 3-phosphate <=> 1-Deoxy-D-xylulose 5-phosphate + CO2 (R05636, EC 2.2.1.7). Catalysed by 1-deoxy-D-xylulose-5-phosphate synthase: dxs (midi_00719).
Step 2: 1-Deoxy-D-xylulose 5-phosphate <=> 2-C-Methyl-D-erythritol 4-phosphate. 2-C-Methyl-D-erythritol 4-phosphate + NADP+ <=> 1-Deoxy-D-xylulose 5-phosphate + NADPH + H+ (R05688, EC 1.1.1.267). Catalysed by 1-deoxy-D-xylulose-5-phosphate reductoisomerase: dxr (midi_00753).
Step 3: 2-C-Methyl-D-erythritol 4-phosphate <=> 4-(Cytidine 5'-diphospho)-2-C-methyl-D-erythritol. Reaction R05633. No gene is listed for this step.
Step 4: 4-(Cytidine 5'-diphospho)-2-C-methyl-D-erythritol <=> 2-Phospho-4-(cytidine 5'-diphospho)-2-C-methyl-D-erythritol. 4-(Cytidine 5'-diphospho)-2-C-methyl-D-erythritol + ATP <=> 2-Phospho-4-(cytidine 5'-diphospho)-2-C-methyl-D-erythritol + ADP (R05634, EC 2.7.1.148). Catalysed by 4-diphosphocytidyl-2-C-methyl-D-erythritol kinase: ispE (midi_00190).
Step 5: 2-Phospho-4-(cytidine 5'-diphospho)-2-C-methyl-D-erythritol <=> 2-C-Methyl-D-erythritol 2,4-cyclodiphosphate. Reaction R05637. No gene is listed for this step.
Step 6: 2-C-Methyl-D-erythritol 2,4-cyclodiphosphate <=> 1-Hydroxy-2-methyl-2-butenyl 4-diphosphate. 2-C-Methyl-D-erythritol 2,4-cyclodiphosphate + 2 Reduced ferredoxin <=> 1-Hydroxy-2-methyl-2-butenyl 4-diphosphate + H2O + 2 Oxidized ferredoxin (R08689, EC 1.17.7.1). Catalysed by (E)-4-hydroxy-3-methylbut-2-enyl-diphosphate synthase: ispG (midi_01008). Alternatively: 1-Hydroxy-2-methyl-2-butenyl 4-diphosphate + H2O + Oxidized flavodoxin <=> 2-C-Methyl-D-erythritol 2,4-cyclodiphosphate + Reduced flavodoxin (R10859, EC 1.17.7.3). Catalysed by (E)-4-hydroxy-3-methylbut-2-enyl-diphosphate synthase: ispG.
Step 7: 1-Hydroxy-2-methyl-2-butenyl 4-diphosphate <=> Isopentenyl diphosphate. 1-Hydroxy-2-methyl-2-butenyl 4-diphosphate + 2 Reduced ferredoxin + 2 H+ <=> Isopentenyl diphosphate + 2 Oxidized ferredoxin + H2O (R05884, EC 1.17.7.4). Catalysed by 4-hydroxy-3-methylbut-2-en-1-yl diphosphate reductase: midi_00351.
Step 8: Isopentenyl diphosphate <=> Dimethylallyl diphosphate. Reaction R01123. No gene is listed for this step.

Reaction sequence 23 (genes listed for only part of it)
Step 1: D-Ribulose 5-phosphate <=> D-Arabinose 5-phosphate. D-Arabinose 5-phosphate <=> D-Ribulose 5-phosphate (R01530, EC 5.3.1.13). Catalysed by arabinose-5-phosphate isomerase: gutQ (midi_00650).
Step 2: D-Arabinose 5-phosphate <=> 3-Deoxy-D-manno-octulosonate 8-phosphate. 3-Deoxy-D-manno-octulosonate 8-phosphate + Orthophosphate <=> Phosphoenolpyruvate + D-Arabinose 5-phosphate + H2O (R03254, EC 2.5.1.55). Catalysed by 2-dehydro-3-deoxyphosphooctonate aldolase (KDO 8-P synthase): midi_00673.
Step 3: 3-Deoxy-D-manno-octulosonate 8-phosphate <=> 3-Deoxy-D-manno-octulosonate. Reaction R03350. No gene is listed for this step.
Step 4: 3-Deoxy-D-manno-octulosonate <=> CMP-3-deoxy-D-manno-octulosonate. CTP + 3-Deoxy-D-manno-octulosonate <=> Diphosphate + CMP-3-deoxy-D-manno-octulosonate (R03351, EC 2.7.7.38). Catalysed by 3-deoxy-manno-octulosonate cytidylyltransferase (CMP-KDO synthetase): midi_00678.

Reaction sequence 24 (genes listed for only part of it)
Step 1: Tetrahydrofolate <=> 5,10-Methylenetetrahydrofolate. 5,10-Methylenetetrahydrofolate + Glycine + H2O <=> Tetrahydrofolate + L-Serine (R00945, EC 2.1.2.1). Catalysed by glycine hydroxymethyltransferase: glyA (midi_00070).
Step 2: 5,10-Methylenetetrahydrofolate <=> 5,10-Methenyltetrahydrofolate. 5,10-Methylenetetrahydrofolate + NADP+ <=> 5,10-Methenyltetrahydrofolate + NADPH (R01220, EC 1.5.1.5). Catalysed by methylenetetrahydrofolate dehydrogenase (NADP+) / methenyltetrahydrofolate cyclohydrolase: folD (midi_00572).
Step 3: 5,10-Methenyltetrahydrofolate <=> 10-Formyltetrahydrofolate. 5,10-Methenyltetrahydrofolate + H2O <=> 10-Formyltetrahydrofolate + H+ (R01655, EC 3.5.4.9). Catalysed by methylenetetrahydrofolate dehydrogenase (NADP+) / methenyltetrahydrofolate cyclohydrolase: folD.
Step 4: 10-Formyltetrahydrofolate <=> Tetrahydrofolate. Reaction R00943. No gene is listed for this step.

Reaction sequence 25 (genes listed for only part of it)
Step 1: 1,6-Anhydro-N-acetyl-beta-muramate <=> N-Acetylmuramic acid 6-phosphate. ATP + 1,6-Anhydro-N-acetyl-beta-muramate + H2O <=> ADP + N-Acetylmuramic acid 6-phosphate (R12755, EC 2.7.1.170). Catalysed by anhydro-N-acetylmuramic acid kinase: anmK (midi_00747).
Step 2: N-Acetylmuramic acid 6-phosphate <=> N-Acetylmuramate. Reaction R11785. No gene is listed for this step.
Step 3: N-Acetylmuramate <=> N-Acetylmuramic acid alpha-1-phosphate. N-Acetylmuramate + ATP <=> N-Acetylmuramic acid alpha-1-phosphate + ADP (R11024, EC 2.7.1.221). Catalysed by N-acetylmuramate 1-kinase: midi_01187.
Step 4: N-Acetylmuramic acid alpha-1-phosphate <=> UDP-N-acetylmuramate. N-Acetylmuramic acid alpha-1-phosphate + UTP <=> UDP-N-acetylmuramate + Diphosphate (R11025, EC 2.7.7.99). Catalysed by N-acetyl-alpha-D-muramate 1-phosphate uridylyltransferase: midi_01188.

Reaction sequence 26 (genes listed for only part of it)
Step 1: IMP <=> N6-(1,2-Dicarboxyethyl)-AMP. Reaction R01135. No gene is listed for this step.
Step 2: N6-(1,2-Dicarboxyethyl)-AMP <=> AMP. Reaction R01083. No gene is listed for this step.
Step 3: AMP <=> ADP. ATP + AMP <=> 2 ADP (R00127, EC 2.7.4.3). Catalysed by adenylate kinase: adk (midi_00044).
Step 4: ADP <=> ATP. ATP + NDP <=> ADP + Nucleoside triphosphate (R00331, EC 2.7.4.6). Catalysed by nucleoside-diphosphate kinase: ndk.

Reaction sequence 27 (genes listed for only part of it)
Step 1: IMP <=> Xanthosine 5'-phosphate. Reaction R01130. No gene is listed for this step.
Step 2: Xanthosine 5'-phosphate <=> GMP. Reaction R01230 or R01231. No gene is listed for this step.
Step 3: GMP <=> GDP. ATP + GMP <=> ADP + GDP (R00332, EC 2.7.4.8). Catalysed by guanylate kinase: gmk (midi_00192).
Step 4: GDP <=> GTP. ATP + GDP <=> ADP + GTP (R00330, EC 2.7.4.6). Catalysed by nucleoside-diphosphate kinase: ndk.

Further reactions
  Propanoyl-CoA <=> (S)-Methylmalonyl-CoA. ATP + Propanoyl-CoA + HCO3- <=> ADP + Orthophosphate + (S)-Methylmalonyl-CoA (R01859, EC 6.4.1.3). Catalysed by propionyl-CoA carboxylase alpha subunit: pcca-1 (midi_00585); propionyl-CoA carboxylase beta subunit: pccB (midi_00723).
  L-Methionine <=> S-Adenosyl-L-methionine. Orthophosphate + Diphosphate + S-Adenosyl-L-methionine <=> ATP + L-Methionine + H2O (R00177, EC 2.5.1.6). Catalysed by S-adenosylmethionine synthetase: metK (midi_01197).
  5'-Methylthioadenosine <=> S-Methyl-5-thio-D-ribose 1-phosphate. 5'-Methylthioadenosine + Orthophosphate <=> Adenine + S-Methyl-5-thio-D-ribose 1-phosphate (R01402, EC 2.4.2.28). Catalysed by purine-nucleoside/S-methyl-5'-thioadenosine phosphorylase / adenosine deaminase: midi_00515.
  3-Methyl-2-oxobutanoic acid <=> L-Valine. L-Valine + 2-Oxoglutarate <=> 3-Methyl-2-oxobutanoic acid + L-Glutamate (R01214, EC 2.6.1.42). Catalysed by branched-chain amino acid aminotransferase: ilvE (midi_00491), ilvE (midi_00593).
  (S)-3-Methyl-2-oxopentanoic acid <=> L-Isoleucine. L-Isoleucine + 2-Oxoglutarate <=> (S)-3-Methyl-2-oxopentanoic acid + L-Glutamate (R02199, EC 2.6.1.42). Catalysed by branched-chain amino acid aminotransferase: ilvE.
  alpha-D-Glucose 6-phosphate <=> D-Fructose 6-phosphate (R13199, EC 5.3.1.9). Catalysed by glucose-6-phosphate isomerase: pgi (midi_00765).
  alpha-D-Glucose 6-phosphate <=> beta-D-Glucose 6-phosphate (R02739, EC 5.3.1.9). Catalysed by glucose-6-phosphate isomerase: pgi.
  2-Phosphoglycolate <=> Glycolate. 2-Phosphoglycolate + H2O <=> Glycolate + Orthophosphate (R01334, EC 3.1.3.18). Catalysed by phosphoglycolate phosphatase: midi_00856.
  Glycine <=> Ammonia. Glycine + Tetrahydrofolate + NAD+ <=> 5,10-Methylenetetrahydrofolate + Ammonia + CO2 + NADH + H+ (R01221, EC 1.4.1.27). Catalysed by dihydrolipoyl dehydrogenase: lpd.
  Guanosine <=> alpha-D-Ribose 1-phosphate. Guanosine + Orthophosphate <=> Guanine + alpha-D-Ribose 1-phosphate (R02147, EC 2.4.2.1). Catalysed by purine-nucleoside/S-methyl-5'-thioadenosine phosphorylase / adenosine deaminase: midi_00515.
  5-Amino-6-(1-D-ribitylamino)uracil + L-3,4-Dihydroxybutan-2-one 4-phosphate <=> 6,7-Dimethyl-8-(D-ribityl)lumazine. 5-Amino-6-(1-D-ribitylamino)uracil + L-3,4-Dihydroxybutan-2-one 4-phosphate <=> 6,7-Dimethyl-8-(D-ribityl)lumazine + 2 H2O + Orthophosphate (R04457, EC 2.5.1.78). Catalysed by 6,7-dimethyl-8-ribityllumazine synthase: ribH (midi_00862).
  Riboflavin <=> FMN. ATP + Riboflavin <=> ADP + FMN (R00549, EC 2.7.1.26). Catalysed by riboflavin kinase / FMN adenylyltransferase: ribF (midi_00410).
  FMN <=> FAD. ATP + FMN <=> Diphosphate + FAD (R00161, EC 2.7.7.2). Catalysed by riboflavin kinase / FMN adenylyltransferase: ribF.
  Demethylmenaquinol <=> Menaquinol. Demethylmenaquinol + S-Adenosyl-L-methionine <=> Menaquinol + S-Adenosyl-L-homocysteine (R09736, EC 2.1.1.163). Catalysed by demethylmenaquinone methyltransferase / 2-methoxy-6-polyprenyl-1,4-benzoquinol methylase: ubiE.
  Coproporphyrin III <=> Fe-coproporphyrin III. Fe-coproporphyrin III + 2 H+ <=> Coproporphyrin III + Fe2+ (R11329, EC 4.99.1.9). Catalysed by protoporphyrin/coproporphyrin ferrochelatase: hemH.
  Nicotinate D-ribonucleotide <=> Deamino-NAD+. ATP + Nicotinate D-ribonucleotide <=> Diphosphate + Deamino-NAD+ (R03005, EC 2.7.7.18). Catalysed by nicotinate-nucleotide adenylyltransferase: nadD (midi_00435).
  Deamino-NAD+ <=> NAD+. ATP + Deamino-NAD+ + Ammonia <=> AMP + Diphosphate + NAD+ (R00189, EC 6.3.1.5). Catalysed by NAD+ synthase: nadE (midi_00159).
  (Z)-But-2-ene-1,2,3-tricarboxylate <=> (2S,3R)-3-Hydroxybutane-1,2,3-tricarboxylate. (2S,3R)-3-Hydroxybutane-1,2,3-tricarboxylate <=> (Z)-But-2-ene-1,2,3-tricarboxylate + H2O (R04425, EC 4.2.1.99). Catalysed by aconitate hydratase A / 2-methylisocitrate dehydratase: acnA.
  L-Leucine <=> 4-Methyl-2-oxopentanoate. L-Leucine + 2-Oxoglutarate <=> 4-Methyl-2-oxopentanoate + L-Glutamate (R01090, EC 2.6.1.42). Catalysed by branched-chain amino acid aminotransferase: ilvE.
  D-Mannose 6-phosphate <=> D-Mannose 1-phosphate (R01818, EC 5.4.2.8). Catalysed by phosphomannomutase: manB (midi_00959).
  Oxaloacetate <=> L-Aspartate. L-Aspartate + 2-Oxoglutarate <=> Oxaloacetate + L-Glutamate (R00355, EC 2.6.1.1). Catalysed by aspartate aminotransferase: aspB (midi_00871).
  Glycine <=> 5-Aminolevulinate. Succinyl-CoA + Glycine <=> 5-Aminolevulinate + CoA + CO2 (R00830, EC 2.3.1.37). Catalysed by 5-aminolevulinate synthase: hemA (midi_00769).
  Anthraniloyl-CoA <=> 2-Methylquinolin-4-ol. Anthraniloyl-CoA + 2 Malonyl-CoA <=> 2-Methylquinolin-4-ol + 3 CO2 + 3 CoA (R12049, EC 2.3.1.-). Catalysed by acyl carrier protein: acpP (midi_01095).
  D-Glucose 1-phosphate <=> UDP-glucose. UTP + D-Glucose 1-phosphate <=> Diphosphate + UDP-glucose (R00289, EC 2.7.7.9). Catalysed by UTP--glucose-1-phosphate uridylyltransferase: galU (midi_00749).
  Adenosine <=> Inosine. Adenosine + H2O <=> Inosine + Ammonia (R01560, EC 3.5.4.4). Catalysed by purine-nucleoside/S-methyl-5'-thioadenosine phosphorylase / adenosine deaminase: midi_00515.
  Inosine <=> Hypoxanthine. Inosine + Orthophosphate <=> Hypoxanthine + alpha-D-Ribose 1-phosphate (R01863, EC 2.4.2.1). Catalysed by purine-nucleoside/S-methyl-5'-thioadenosine phosphorylase / adenosine deaminase: midi_00515.
  7,8-Dihydroneopterin 3'-triphosphate <=> 6-Pyruvoyltetrahydropterin. 7,8-Dihydroneopterin 3'-triphosphate <=> 6-Pyruvoyltetrahydropterin + Triphosphate (R04286, EC 4.2.3.12). Catalysed by 6-pyruvoyltetrahydropterin/6-carboxytetrahydropterin synthase: midi_00392.
  Ammonia <=> L-Glutamine. ATP + L-Glutamate + Ammonia <=> ADP + Orthophosphate + L-Glutamine (R00253, EC 6.3.1.2). Catalysed by glutamine synthetase: glnA (midi_01032).
  N-(5-Phospho-D-ribosyl)anthranilate <=> 1-(2-Carboxyphenylamino)-1-deoxy-D-ribulose 5-phosphate (R03509, EC 5.3.1.24). Catalysed by phosphoribosylanthranilate isomerase: trpF (midi_01163).
  (2R)-3-Sulfolactate <=> 3-Sulfopyruvate. (2R)-3-Sulfolactate + NAD+ <=> 3-Sulfopyruvate + NADH + H+ (R07136, EC 1.1.1.37). Catalysed by malate dehydrogenase: mdh.
  L-Tyrosine <=> 3-(4-Hydroxyphenyl)pyruvate. L-Tyrosine + 2-Oxoglutarate <=> 3-(4-Hydroxyphenyl)pyruvate + L-Glutamate (R00734, EC 2.6.1.1). Catalysed by aspartate aminotransferase: aspB.
  Acetyl-CoA + Malonyl-[acyl-carrier protein] <=> Acetoacetyl-[acp]. Acetyl-CoA + Malonyl-[acyl-carrier protein] <=> Acetoacetyl-[acp] + CoA + CO2 (R10707, EC 2.3.1.180). Catalysed by 3-oxoacyl-[acyl-carrier-protein] synthase III: fabH (midi_00231).
  8-Amino-7-(carboxyamino)nonanoate <=> Dethiobiotin. 8-Amino-7-(carboxyamino)nonanoate + ATP <=> Dethiobiotin + ADP + Orthophosphate (R12934, EC 6.3.3.3). Catalysed by dethiobiotin synthetase: bioD.
  1D-myo-Inositol 3-phosphate <=> myo-Inositol. 1D-myo-Inositol 3-phosphate + H2O <=> myo-Inositol + Orthophosphate (R01187, EC 3.1.3.25). Catalysed by myo-inositol-1(or 4)-monophosphatase: suhB (midi_01023).
  N-Acetylputrescine <=> N4-Acetylaminobutanal. N-Acetylputrescine + H2O + Oxygen <=> N4-Acetylaminobutanal + Ammonia + Hydrogen peroxide (R04025, EC 1.4.3.4). Catalysed by monoamine oxidase: midi_01220.
  Dihydrolipoylprotein <=> Lipoylprotein. Dihydrolipoylprotein + NAD+ <=> Lipoylprotein + NADH + H+ (R03815, EC 1.8.1.4). Catalysed by dihydrolipoyl dehydrogenase: lpd.
  1-Acyl-sn-glycerol 3-phosphate <=> Phosphatidate. Phosphatidate + CoA <=> 1-Acyl-sn-glycerol 3-phosphate + Acyl-CoA (R02241, EC 2.3.1.51). Catalysed by 1-acyl-sn-glycerol-3-phosphate acyltransferase: plsC (midi_00795).
  Phenylpyruvate <=> L-Phenylalanine. L-Phenylalanine + 2-Oxoglutarate <=> Phenylpyruvate + L-Glutamate (R00694, EC 2.6.1.1). Catalysed by aspartate aminotransferase: aspB.

Name of this pathway: Metabolic pathways - Candidatus Midichloria mitochondrii
KEGG pathway mmn01100
